One subsystem of ecMycoModel_max (Blanka-Izso/GECKO), a genome-scale metabolic model of Mycobacterium tuberculosis H37Rv: 13 reactions and 10 genes.
The model file names no subsystems; reactions are grouped by the subsystem or pathway that their identifiers have in BiGG, VMH, KEGG or MetaCyc, so a group may be only a fragment of its pathway.

1. Cob(I)yrinic acid a,c-diamide adenosyltransferase, EC 2.5.1.17
   ATP + Cob(I)yrinate a,c diamide + H+ + 0.0212898 prot_Rv2849c -> Adenosyl cobyrinate diamide + Inorganic triphosphate  (cytosol)
   Genes: cobO
   MetaNetX MNXR96982

2. Precorrin-2 C20-methyltransferase, EC 2.1.1.130
   S-Adenosyl-L-methionine + Dihydrosirohydrochlorin + 0.831944 prot_Rv2066 -> S-Adenosyl-L-homocysteine + H+ + Precorrin 3 A  (cytosol)
   Genes: cobIJ
   Rhea 16844, 16841; KEGG R03948; MetaNetX MNXR102394

3. Precorrin 3A + Oxygen <=> Precorrin 3B
   H+ + 0.5 O2 + Precorrin 3 A -> Precorrin 3B  (cytosol)
   Genes: cobG
   MetaNetX MNXR138735

4. Precorrin-3B C17-methyltransferase, EC 2.1.1.131
   S-Adenosyl-L-methionine + Precorrin 3B + 0.831944 prot_Rv2066 -> S-Adenosyl-L-homocysteine + 3 H+ + Precorrin 4  (cytosol)
   Genes: cobIJ
   Rhea 12763, 12764; KEGG R05180; MetaNetX MNXR138687

5. Precorrin-4 C11-methyltransferase, EC 2.1.1.133
   S-Adenosyl-L-methionine + Precorrin 4 + 0.407716 prot_Rv2071c -> S-Adenosyl-L-homocysteine + H+ + Precorrin 5  (cytosol)
   Genes: cobM
   Rhea 22012, 22015; KEGG R05181; MetaNetX MNXR138686

6. Precorrin-6A reductase, EC 1.3.1.54
   H+ + NADPH + Precorrin 6A + 108.949 prot_Rv2070c -> NADP+ + Precorrin 6B  (cytosol)
   Genes: cobK
   Rhea 23408, 23410; KEGG R05150; MetaNetX MNXR138688

7. Precorrin-6Y C5,15-methyltransferase (decarboxylating), EC 2.1.1.132
   2 S-Adenosyl-L-methionine + Precorrin 6B + 382.429 prot_Rv2072c -> 2 S-Adenosyl-L-homocysteine + CO2 + 2 H+ + Precorrin 8  (cytosol)
   Genes: cobL
   Rhea 17479, 17480; KEGG R05149; MetaNetX MNXR109355

8. Hydrogenobyrinate  <=> Hydrogenobyrinate a,c diamide
   2 ATP + 2 L-Glutamine + H2O + Hydrogenobyrinate -> 2 ADP + 2 L-Glutamate + H+ + Hydrogenobyrinate a,c diamide + Diphosphate  (cytosol)
   Genes: cobB
   MetaNetX MNXR103405

9. Uroporphyrinogen decarboxylase (uroporphyrinogen I), EC 4.1.1.37
   4 H+ + Uroporphyrinogen I + 32.9522 prot_Rv2678c -> 4 CO2 + Coproporphyrinogen I  (cytosol)
   Genes: hemE
   Rhea 31240, 31239; KEGG R04972; MetaNetX MNXR105141

10. Mg-protoporphyrin IX magnesium-lyase, EC 6.6.1.1
   ATP + H2O + Magnesium + Protoporphyrin + 620.241 prot_Rv2850c -> ADP + 3 H+ + Magnesium protoporphyrin + Phosphate  (cytosol)
   Genes: Rv2850c
   Rhea 13964, 13961; KEGG R03877; MetaNetX MNXR101721

11. Mg-protoporphyrin IX magnesium-lyase (reversible), EC 6.6.1.1
   ADP + 3 H+ + Magnesium protoporphyrin + Phosphate + 620.241 prot_Rv2850c -> ATP + H2O + Magnesium + Protoporphyrin  (cytosol)
   Genes: Rv2850c
   Rhea 13964, 13961; KEGG R03877; MetaNetX MNXR101721

12. Mg-protoporphyrin IX magnesium-lyase, EC 6.6.1.1
   ATP + H2O + Magnesium + Protoporphyrin + 459.074 prot_Rv0958 -> ADP + 3 H+ + Magnesium protoporphyrin + Phosphate  (cytosol)
   Genes: Rv0958
   Rhea 13964, 13961; KEGG R03877; MetaNetX MNXR101721

13. Mg-protoporphyrin IX magnesium-lyase (reversible), EC 6.6.1.1
   ADP + 3 H+ + Magnesium protoporphyrin + Phosphate + 459.074 prot_Rv0958 -> ATP + H2O + Magnesium + Protoporphyrin  (cytosol)
   Genes: Rv0958
   Rhea 13964, 13961; KEGG R03877; MetaNetX MNXR101721

Genes: cobO, Rv2850c, Rv0958, cobM, cobIJ, cobK, cobL, cobG, cobB, hemE

Subsystem: Porphyrin and chlorophyll metabolism